Pyrimidine metabolism in an organism or community that the file does not name
Subsystem of SRR9275484.asm1 (Gibbons-Lab/2021_microbiome_course_data), a genome-scale metabolic model of an organism or community that the file does not name. It holds 20 reactions and 7 genes.
The model file names no subsystems; reactions are grouped by the subsystem or pathway that their identifiers have in BiGG, VMH, KEGG or MetaCyc, so a group may be only a fragment of its pathway.

1. Beta-ureidopropionase, EC 3.5.1.6
   N-Carbamoyl-beta-alanine + H2O + 2 H+ → Beta-Alanine + CO2 + Ammonium  (cytosol)
   Genes: k141_93_20
   Rhea 11184, 11185; KEGG R00905; MetaNetX MNXR96347

2. DATP:uridine 5'-phosphotransferase, EC 2.7.1.48
   DATP + Uridine → DADP + H+ + UMP  (cytosol)
   Genes: k141_64_8
   KEGG R01549; MetaNetX MNXR97177

3. DCMP deaminase, EC 3.5.4.12
   DCMP + H2O + H+ → DUMP + Ammonium  (cytosol)
   Genes: k141_122_8 or k141_98_76
   Rhea 22924, 22925; KEGG R01663; MetaNetX MNXR97185

4. DGTP:uridine 5'-phosphotransferase, EC 2.7.1.48
   DGTP + Uridine → DGDP + H+ + UMP  (cytosol)
   Genes: k141_64_8
   KEGG R01880; MetaNetX MNXR97351

5. DTTP:uridine 5'-phosphotransferase, EC 2.7.1.48
   DTTP + Uridine → DTDP + H+ + UMP  (cytosol)
   Genes: k141_64_8
   KEGG R02097; MetaNetX MNXR97811

6. Pyrimidine-nucleoside phosphorylase (cytosine), EC 2.4.2.2
   Cytosine + Alpha-D-Ribose 1-phosphate ⇌ Cytidine + Phosphate  (cytosol)
   KEGG R02296; MetaNetX MNXR103376

7. DATP:cytidine 5'-phosphotransferase, EC 2.7.1.48
   Cytidine + DATP → CMP + DADP + H+  (cytosol)
   Genes: k141_64_8
   KEGG R01548; MetaNetX MNXR97172

8. DCTP:cytidine 5'-phosphotransferase, EC 2.7.1.48
   Cytidine + DCTP → CMP + DCDP + H+  (cytosol)
   Genes: k141_64_8
   KEGG R02371; MetaNetX MNXR97200

9. DGTP:cytidine 5'-phosphotransferase, EC 2.7.1.48
   Cytidine + DGTP → CMP + DGDP + H+  (cytosol)
   Genes: k141_64_8
   KEGG R02091; MetaNetX MNXR97326

10. DTTP:cytidine 5'-phosphotransferase, EC 2.7.1.48
   Cytidine + DTTP → CMP + DTDP + H+  (cytosol)
   Genes: k141_64_8
   KEGG R02096; MetaNetX MNXR97808

11. DUTP:cytidine 5'-phosphotransferase, EC 2.7.1.48
   Cytidine + DUTP ⇌ CMP + DUDP + H+  (cytosol)
   Genes: k141_64_8
   KEGG R02372; MetaNetX MNXR97821

12. ITP:cytidine 5'-phosphotransferase, EC 2.7.1.48
   Cytidine + ITP → CMP + H+ + IDP  (cytosol)
   Genes: k141_64_8 or k141_70_18
   KEGG R00962; MetaNetX MNXR100885

13. Pyruvate kinase(5), EC 2.7.1.40
   H+ + IDP + Phosphoenolpyruvate → ITP + Pyruvate  (cytosol)
   Genes: k141_73_271
   KEGG R00724; MetaNetX MNXR103374

14. Uridine kinase (ITP:Uridine), EC 2.7.1.48
   ITP + Uridine → H+ + IDP + UMP  (cytosol)
   Genes: k141_64_8 or k141_70_18
   KEGG R00970; MetaNetX MNXR105164

15. UTP:cytidine 5'-phosphotransferase, EC 2.7.1.48
   Cytidine + UTP → CMP + H+ + UDP  (cytosol)
   Genes: k141_64_8
   KEGG R00516; MetaNetX MNXR105173

16. RNTR3_2
   CTP + Reduced FMN → DCTP + FMN C17H19N4O9P + H2O  (cytosol)
   Genes: k141_99_38

17. DCTP:uridine 5'-phosphotransferase, EC 2.7.1.48
   DCTP + Uridine → DCDP + H+ + UMP  (cytosol)
   Genes: k141_64_8
   KEGG R02327; MetaNetX MNXR97206

18. RNTR4_2
   Reduced FMN + UTP → DUTP + FMN C17H19N4O9P + H2O  (cytosol)
   Genes: k141_99_38

19. DUTP:uridine 5'-phosphotransferase, EC 2.7.1.48
   DUTP + Uridine → DUDP + H+ + UMP  (cytosol)
   Genes: k141_64_8
   KEGG R02332; MetaNetX MNXR97823

20. UTP:uridine 5'-phosphotransferase, EC 2.7.1.48
   Uridine + UTP → H+ + UDP + UMP  (cytosol)
   Genes: k141_64_8
   KEGG R00967; MetaNetX MNXR105177